Gut microbiome atlas model msp_0005: Valine, leucine and isoleucine degradation
Organism: Escherichia coli (metagenomic species pangenome msp_0005)
19 reactions.
The model file names no subsystems; reactions are grouped by the subsystem or pathway that their identifiers have in BiGG, VMH, KEGG or MetaCyc, so a group may be only a fragment of its pathway.

1. (R)-2-Methyl-3-oxopropanoyl-CoA CoA-carbonylmutase, EC 5.4.99.2
   L-methylmalonyl-CoA <=> Succinyl-CoA  (cytosol)

2. L-Leucine:2-oxoglutarate aminotransferase, EC 2.6.1.42, 2.6.1.6, 2.6.1.67
   2-Oxoglutarate + L-Leucine <=> L-Glutamate + 4MOP  (cytosol)

3. L-Valine:2-oxoglutarate aminotransferase, EC 2.6.1.42, 2.6.1.6
   2-Oxoglutarate + L-Valine <=> L-Glutamate + 3-Methyl-2-oxobutanoate  (cytosol)

4. L-Isoleucine:2-oxoglutarate aminotransferase, EC 2.6.1.42
   2-Oxoglutarate + L-Isoleucine <=> L-Glutamate + 3MOP  (cytosol)

5. rxn07434, EC 1.2.4.4
   TPP + H+ + 3MOP => CO2 + 2-Methyl-1-hydroxybutyl-TPP  (cytosol)

6. rxn07435, EC 1.2.4.4
   Lipoamide + 2-Methyl-1-hydroxybutyl-TPP => TPP + S-(2-Methylbutanoyl)-dihydrolipoamide-E  (cytosol)

7. rxn07430, EC 1.2.4.4
   TPP + H+ + 3-Methyl-2-oxobutanoate => CO2 + 2-Methyl-1-hydroxypropyl-TPP  (cytosol)

8. rxn07431, EC 1.2.4.4
   Lipoamide + 2-Methyl-1-hydroxypropyl-TPP => TPP + S-(2-Methylpropionyl)-dihydrolipoamide  (cytosol)

9. rxn07432, EC 1.2.4.4
   TPP + H+ + 4MOP => CO2 + 3-Methyl-1-hydroxybutyl-TPP  (cytosol)

10. rxn07433, EC 1.2.4.4
   Lipoamide + 3-Methyl-1-hydroxybutyl-TPP => TPP + S-(3-Methylbutanoyl)-dihydrolipoamide-E  (cytosol)

11. Propanoyl-CoA:carbon-dioxide ligase (ADP-forming), EC 6.4.1.3
   ATP + Propionyl-CoA + H2CO3 => ADP + Phosphate + H+ + D-methylmalonyl-CoA  (cytosol)

12. (R)-2-Methyl-3-oxopropanoyl-CoA 2-epimerase, EC 5.1.99.1
   L-methylmalonyl-CoA <=> D-methylmalonyl-CoA  (cytosol)

13. (S)-Methylmalonate semialdehyde:NAD+ oxidoreductase, EC 1.2.1.3
   H2O + NAD + 3-Oxo-2-methylpropanoate => NADH + 2 H+ + Methylmalonate  (cytosol)

14. 3-Hydroxyisopentyl-CoA hydro-lyase, EC 4.2.1.17
   3-Hydroxyisovaleryl-CoA => H2O + Dimethylacryloyl-CoA  (cytosol)

15. 3-Methylbutanoyl-CoA:(acceptor) 2,3-oxidoreductase, EC 1.3.99.3, 1.3.99.10
   FADH2 + Dimethylacryloyl-CoA => FAD + Isovaleryl-CoA  (cytosol)

16. 3-Methylcrotonoyl-CoA:carbon-dioxide ligase (ADP-forming), EC 6.4.1.4
   ATP + H2CO3 + Dimethylacryloyl-CoA <=> ADP + Phosphate + H+ + 3-Methylglutaconyl-CoA  (cytosol)

17. (2S,3S)-3-hydroxy-2-methylbutanoyl-CoA:NAD+ oxidoreductase, EC 1.1.1.35, 1.1.1.178
   NADH + H+ + 2-Methylacetoacetyl-CoA => NAD + 2-methyl-3-hydroxy-butyryl-CoA  (cytosol)

18. (2S,3S)-3-Hydroxy-2-methylbutanoyl-CoA hydro-liase, EC 4.2.1.17
   2-methyl-3-hydroxy-butyryl-CoA <=> H2O + Tiglyl-CoA  (cytosol)

19. (S)-3-Hydroxyisobutyryl-CoA hydro-lyase, EC 4.2.1.17
   H2O + Methacrylyl-CoA <=> (S)-3-Hydroxyisobutyryl-CoA  (cytosol)